One subsystem of Path2Models BMID000000142619, a genome-scale metabolic model of Mycobacterium smegmatis JS623: 5 reactions and 27 genes.
The model assigns no subsystems; reactions are grouped by the KEGG pathway of their KEGG reaction, so a group may be only a fragment of its pathway. Arrows are two-way because the pipeline did not curate directions.

- H(+) + NADH(2-) + 3-oxoadipyl-CoA(5-) <-> 3-hydroxyadipyl-CoA + NAD(+) in the intracellular. (S)-3-hydroxyacyl-CoA:NAD+ oxidoreductase (EC 1.1.1.157, 1.1.1.35), encoded by Mycsm_00524 or Mycsm_04339 or Mycsm_05491.
- H2O + 2,3-didehydroadipoyl-CoA <-> 3-hydroxyadipyl-CoA in the intracellular. (3S)-3-hydroxyacyl-CoA hydro-lyase (EC 4.2.1.17), encoded by Mycsm_00162 or Mycsm_00506 or Mycsm_00898 or Mycsm_00965 or Mycsm_00967 or Mycsm_01668 or Mycsm_02108 or Mycsm_02194 or Mycsm_02484 or Mycsm_02894 or Mycsm_04372 or Mycsm_04385 or Mycsm_04975 or Mycsm_05093 or Mycsm_05094 or Mycsm_05271 or Mycsm_05402 or Mycsm_05724 or Mycsm_05749 or Mycsm_05815 or Mycsm_06160 or Mycsm_05491.
- H(+) + NADH(2-) + cyclohexanone <-> cyclohexanol + NAD(+) in the intracellular. cyclohexanol:NAD+ oxidoreductase (EC 1.1.1.1, 1.1.1.163, 1.1.1.243, 1.1.1.245, 1.1.1.90), encoded by Mycsm_04695.
- FAD + cis-3,4-dehydroadipyl-CoA <-> FADH2 + 2,3-didehydroadipoyl-CoA in the intracellular. R06943 (EC 1.3.99.-), encoded by Mycsm_02091.
- H2O + hexano-6-lactone <-> H(+) + 6-hydroxyhexanoate in the intracellular. epsilon-Caprolactone lactonohydrolase (EC 3.1.1.-, 3.1.1.17), encoded by Mycsm_01793.

Subsystem: Caprolactam degradation